One subsystem of 2702.171 (emmamglass/bacterialvaginosis_interactions), a genome-scale metabolic model of Gardnerella vaginalis: 3 reactions and 3 genes.
The model file names no subsystems; reactions are grouped by the subsystem or pathway that their identifiers have in BiGG, VMH, KEGG or MetaCyc, so a group may be only a fragment of its pathway.
Gene identifiers with a prefix, such as emt:CPZ25_004365, appear to be sequence matches in KEGG and can belong to other species.

reaction | equation | compartment | EC | gene rule | PMID
5,10-methylenetetrahydromethanopterin:glycine hydroxymethyltransferase | H4MPT + L-Serine <=> 5,10-Methylenetetrahydromethanopterin + H2O + Glycine | cytosol | 2.1.2.-, 2.1.2.1 | emt:CPZ25_004365 | -
carbon-monoxide,water:ferredoxin oxidoreductase | CO2 + 3 H+ + Reducedferredoxin <=> CO + H2O + Oxidizedferredoxin | cytosol | 1.2.7.4 | cthm:CFE_0172 | -
Fructose-Bisphosphate Aldolase, Putative | Glycerone-phosphate + Glyceraldehyde3-phosphate <=> D-fructose-1,6-bisphosphate | cytosol | 4.1.2.13 | gva:HMPREF0424_0114 | -

Subsystem: Methane metabolism